A KEGG organism pathway
Organism: Niallia sp. Kr1 (Prokaryotes > Bacteria > Bacilli > Niallia)
Genes are placed on KEGG's reference pathway by orthology. The organism may not use every step.
Only part of this genome's gene assignments is listed here.

Interactions and regulation (reference wiring, genes placed by orthology):
- D-Glucose/D-Glucoside is linked to ptsG (relation type not given).
- ptsG is linked to D-Glucose 6-phosphate (relation type not given).

Genes:
- ptsG (Q5760_02200): glucose PTS system EIICBA or EIICB component [K20118; EC 2.7.1.199]

The pathway described above: Phosphotransferase system (PTS) - Niallia sp. Kr1
KEGG pathway niak02060
Class: Environmental Information Processing > Membrane transport

The phosphoenolpyruvate (PEP)-dependent phosphotransferase system (PTS) is a major mechanism used by bacteria for uptake of carbohydrates, particularly hexoses, hexitols, and disaccharides, where the source of energy is from PEP. The PTS consists of two general components, enzyme I (EI) and histidine phosphocarrier protein (HPr), and of membrane-bound sugar specific permeases (enzymes II). Each enzyme II (EII) complex consists of one or two hydrophobic integral membrane domains (domains C and D) and two hydrophilic domains (domains A and B). EII complexes may exist as distinct proteins or as a single multidomain protein. The PTS catalyzes the uptake of carbohydrates and their conversion into their respective phosphoesters during transport. There are four successive phosphoryl transfers in the PTS. Initial autophosphorylation of EI, using PEP as a substrate, is followed by transfer of the phosphoryl group from EI to HPr. EIIA catalyzes the self-phosphoryl transfer from HPr after which the phosphoryl group is transferred to histidine or cysteine residues of EIIB. The sugar is transported through the membrane-bound EIIC and is phosphorylated by the appropriate sugar-specific EIIB.
